Transport, extracellular in an organism or community that the file does not name
Subsystem of Dyella79_base (Unsaif/metabolic_modelling_advancements), a genome-scale metabolic model of an organism or community that the file does not name. It holds 41 reactions and 22 genes.
The model file names no subsystems; reactions are grouped by the subsystem or pathway that their identifiers have in BiGG, VMH, KEGG or MetaCyc, so a group may be only a fragment of its pathway.

reaction | equation | compartment | EC | gene rule | PMID
ACACt2: Acetoacetate transport via proton symport | Acetoacetate [extracellular space] + H+ [extracellular space] <=> Acetoacetate [cytosol] + H+ [cytosol] | several | - | WP_081805021.1 | -
ACALDt: Acetaldehyde reversible transport | Acetaldehyde [extracellular space] <=> Acetaldehyde [cytosol] | several | - | none (spontaneous) | -
AKGt2r: 2 oxoglutarate reversible transport via symport | 2-Oxoglutarate [extracellular space] + H+ [extracellular space] <=> 2-Oxoglutarate [cytosol] + H+ [cytosol] | several | - | WP_026634672.1 | -
ARGt2r: L arganine reversible transport via proton symport | L-Arginine [extracellular space] + H+ [extracellular space] => L-Arginine [cytosol] + H+ [cytosol] | several | - | WP_026634538.1 or (WP_026634537.1 and WP_026634538.1) | -
ARGt5r: ARGtiDF | L-Arginine [extracellular space] <=> L-Arginine [cytosol] | several | - | WP_026635608.1 | -
ASPt2_2: Aspartate transport via proton symport (2 H) | L-Aspartate [extracellular space] + 2 H+ [extracellular space] => L-Aspartate [cytosol] + 2 H+ [cytosol] | several | - | WP_026633057.1 | -
BUTt2r: Butyrate transport via proton symport, reversible | Butyrate (n-C4:0) [extracellular space] + H+ [extracellular space] <=> Butyrate (n-C4:0) [cytosol] + H+ [cytosol] | several | - | WP_081805021.1 | -
BZt: Benzoate transport (diffusion) | Benzoate [extracellular space] <=> Benzoate [cytosol] | several | - | none (spontaneous) | -
CHLt2: Choline transport via proton symport | Choline [extracellular space] + H+ [extracellular space] <=> Choline [cytosol] + H+ [cytosol] | several | - | - | -
CO2t: CO2 transporter via diffusion | CO2 [extracellular space] <=> CO2 [cytosol] | several | - | none (spontaneous) | -
DRIBabc: Deoxyribose transport via ABC system | ATP [cytosol] + H2O [cytosol] + Deoxyribose [extracellular space] => ADP [cytosol] + H+ [cytosol] + Phosphate [cytosol] + Deoxyribose [cytosol] | several | - | - | -
ETHAt: Ethanolamine transport via diffusion  extracellular | Ethanolamine [extracellular space] <=> Ethanolamine [cytosol] | several | - | - | -
FUCt: L-fucose transport via proton symport | L-Fucose [extracellular space] + H+ [extracellular space] <=> L-Fucose [cytosol] + H+ [cytosol] | several | - | WP_026636322.1 | -
FUMt2_2: Fumarate transport via proton symport (2 H) | Fumarate [extracellular space] + 2 H+ [extracellular space] => Fumarate [cytosol] + 2 H+ [cytosol] | several | - | WP_026633057.1 | -
GLCt2: D-glucose transport in via proton symport | D-Glucose [extracellular space] + H+ [extracellular space] => D-Glucose [cytosol] + H+ [cytosol] | several | - | WP_026633680.1 or WP_035323785.1 | -
GLYCt: Glycerol transport via channel | Glycerol [cytosol] <=> Glycerol [extracellular space] | several | - | WP_035324195.1 | -
H2Ot: H2O transport via diffusion | H2O [extracellular space] <=> H2O [cytosol] | several | - | WP_026636447.1 (can also be spontaneous) | -
H2St | Hydrogen sulfide [extracellular space] <=> Hydrogen sulfide [cytosol] | several | - | none (spontaneous) | -
Kt2r: Potassium reversible transport  via proton symport | H+ [extracellular space] + Potassium [extracellular space] => H+ [cytosol] + Potassium [cytosol] | several | - | WP_026633250.1 or WP_026636229.1 | -
LCTSt: Lactose transport via proton symport | H+ [extracellular space] + Lactose [extracellular space] <=> H+ [cytosol] + Lactose [cytosol] | several | - | - | -
L_LACt2r: L lactate reversible transport via proton symport | H+ [extracellular space] + L-Lactate [extracellular space] <=> H+ [cytosol] + L-Lactate [cytosol] | several | - | WP_051548663.1 | -
LYSt5r: LYStiDF | L-Lysine [extracellular space] <=> L-Lysine [cytosol] | several | - | WP_026635608.1 | -
MALt2_2: Malate transport via proton symport (2 H) | 2 H+ [extracellular space] + L-Malate [extracellular space] => 2 H+ [cytosol] + L-Malate [cytosol] | several | - | WP_026633057.1 | -
MELIBt2: Melibiose transport in via symport | H+ [extracellular space] + Melibiose [extracellular space] => H+ [cytosol] + Melibiose [cytosol] | several | - | - | -
NAt3_1: Sodium proton antiporter  HNA is 11 | Sodium [cytosol] + H+ [extracellular space] => H+ [cytosol] + Sodium [extracellular space] | several | - | WP_026634035.1 | -
NH4t: Ammonia reversible transport | Ammonium [extracellular space] <=> Ammonium [cytosol] | several | - | none (spontaneous) | -
NMNt7: NMN transport via NMN glycohydrolase | H2O [cytosol] + NMN [extracellular space] => H+ [cytosol] + Nicotinamide [cytosol] + Alpha-D-Ribose 5-phosphate [cytosol] | several | 3.2.2.14 | - | -
O2t: O2 transport  diffusion | O2 [extracellular space] <=> O2 [cytosol] | several | - | none (spontaneous) | -
PIt2r: Phosphate reversible transport via symport | H+ [extracellular space] + Phosphate [extracellular space] <=> H+ [cytosol] + Phosphate [cytosol] | several | - | WP_026636797.1 | -
PNTOt4: Pantothenate sodium symporter | Sodium [extracellular space] + (R)-Pantothenate [extracellular space] <=> Sodium [cytosol] + (R)-Pantothenate [cytosol] | several | - | WP_051548523.1 | -
PROt2r: L proline reversible transport via proton symport | H+ [extracellular space] + L-Proline [extracellular space] <=> H+ [cytosol] + L-Proline [cytosol] | several | - | WP_026634276.1 or WP_026634672.1 | -
PYDXNtr: Pyridoxine transport via diffusion | Pyridoxine [extracellular space] <=> Pyridoxine [cytosol] | several | - | - | -
PYRt2: Pyruvate transport in via proton symport | H+ [extracellular space] + Pyruvate [extracellular space] <=> H+ [cytosol] + Pyruvate [cytosol] | several | - | WP_051548663.1 | -
SO4t4_2: SO4t4 2 | 2 Sodium [extracellular space] + Sulfate [extracellular space] => 2 Sodium [cytosol] + Sulfate [cytosol] | several | - | WP_035322407.1 | -
SPMDt3: Spermidine transport out via proton antiport | Spermidine [cytosol] + H+ [extracellular space] => H+ [cytosol] + Spermidine [extracellular space] | several | - | WP_051548595.1 | -
SUCCt2_2: Succinate transport via proton symport (2 H) | 2 H+ [extracellular space] + Succinate [extracellular space] => 2 H+ [cytosol] + Succinate [cytosol] | several | - | WP_026633057.1 | -
UREAt: Urea transport via facilitate diffusion | Urea [extracellular space] <=> Urea [cytosol] | several | - | - | -
URIt2: Uridine transport in via proton symport | H+ [extracellular space] + Uridine [extracellular space] => H+ [cytosol] + Uridine [cytosol] | several | - | WP_026633750.1 | -
XTSNt2: Xanthosine transport in via proton symport | H+ [extracellular space] + Xanthosine [extracellular space] <=> H+ [cytosol] + Xanthosine [cytosol] | several | - | WP_026633750.1 | -
ORNt: Ornithine transport via diffusion | Ornithine [extracellular space] <=> Ornithine [cytosol] | several | - | WP_026635608.1 | -
PTRCORNt7: Putrescine/ornithine antiporter | Ornithine [cytosol] + Putrescine [extracellular space] <=> Putrescine [cytosol] + Ornithine [extracellular space] | several | - | WP_026633880.1 | -

Genes: WP_081805021.1, WP_026634672.1, WP_026634538.1, WP_026634537.1, WP_026635608.1, WP_026633057.1, WP_026636322.1, WP_026633680.1, WP_035323785.1, WP_035324195.1, WP_026636447.1, WP_026633250.1, WP_026636229.1, WP_051548663.1, WP_026634035.1, WP_026636797.1, WP_051548523.1, WP_026634276.1, WP_026633880.1, WP_035322407.1, WP_051548595.1, WP_026633750.1